Cardiolipin Biosynthesis CL(14:0/18:4(6Z,9Z,12Z,15Z)/20:2(11Z,14Z)/18:4(6Z,9Z,12Z,15Z)) (PW203080)

Organism: Homo sapiens
Category: Metabolic

Reactions among these elements
1. Dihydroxyacetone phosphate + NADH => Glycerol 3-phosphate + NAD; catalyst: Glycerol-3-phosphate dehydrogenase [NAD(+)], cytoplasmic (GPD1)
2. Tetradecanoyl-CoA  + Glycerol 3-phosphate => Coenzyme A + LysoPA(14:0/0:0); catalyst: Glycerol-3-phosphate acyltransferase (GPAM), glycerol-3-phosphate acyltransferase
3. LysoPA(14:0/0:0) + Stearidonoyl-CoA => Coenzyme A + PA(14:0/18:4(6Z,9Z,12Z,15Z)); catalyst: 1-Acyl-sn-glycerol-3-phosphate acyltransferase epsilon

Proteins
Glycerol-3-phosphate dehydrogenase [NAD(+)], cytoplasmic (GPD1, P21695); 1-Acyl-sn-glycerol-3-phosphate acyltransferase epsilon (AGPAT5, Q9NUQ2); Phosphatidate cytidylyltransferase 2 (CDS2, O95674); CDP-diacylglycerol--glycerol-3-phosphate 3-phosphatidyltransferase, mitochondrial (PGS1, Q32NB8); Phosphatidylglycerophosphatase and protein-tyrosine phosphatase 1 (PTPMT1, Q8WUK0); Cardiolipin synthase (CRLS1, Q9UJA2); Glycerol-3-phosphate acyltransferase

Genes in the diagram
GPAM

Metabolites
Coenzyme A; Cytidine monophosphate; Cytidine triphosphate; Dihydroxyacetone phosphate; Glycerol 3-phosphate; Hydrogen Ion; LysoPA(14:0/0:0); NAD; NADH; PA(14:0/18:4(6Z,9Z,12Z,15Z)); PG(16:0/16:0); Phosphate; Pyrophosphate; Stearidonoyl-CoA; Tetradecanoyl-CoA ; Water

Summary
Cardiolipin (CL) is an important component of the inner mitochondrial membrane where it constitutes about 20% of the total lipid composition. It is essential for the optimal function of numerous enzymes that are involved in mitochondrial energy metabolism (Wikipedia). Cardiolipin biosynthesis occurs mainly in the mitochondria, but there also exists an alternative synthesis route for CDP-diacylglycerol that takes place in the endoplasmic reticulum. This second route may supplement this pathway. All membrane-localized enzymes are coloured dark green in the image. First, dihydroxyacetone phosphate (or glycerone phosphate) from glycolysis is used by the cytosolic enzyme glycerol-3-phosphate dehydrogenase [NAD(+)] to synthesize sn-glycerol 3-phosphate. Second, the mitochondrial outer membrane enzyme glycerol-3-phosphate acyltransferase esterifies an acyl-group to the sn-1 position of sn-glycerol 3-phosphate to form 1-acyl-sn-glycerol 3-phosphate (lysophosphatidic acid or LPA). Third, the enzyme 1-acyl-sn-glycerol-3-phosphate acyltransferase converts LPA into phosphatidic acid (PA or 1,2-diacyl-sn-glycerol 3-phosphate) by esterifying an acyl-group to the sn-2 position of the glycerol backbone. PA is then transferred to the inner mitochondrial membrane to continue cardiolipin synthesis. Fourth, magnesium-dependent phosphatidate cytidylyltransferase catalyzes the conversion of PA into CDP-diacylglycerol. Fifth, CDP-diacylglycerol--glycerol-3-phosphate 3-phosphatidyltransferase synthesizes phosphatidylglycerophosphate (PGP). Sixth, phosphatidylglycerophosphatase and protein-tyrosine phosphatase dephosphorylates PGP to form phosphatidylglycerol (PG). Last, cardiolipin synthase catalyzes the synthesis of cardiolipin by transferring a phosphatidyl group from a second CDP-diacylglycerol to PG. It requires a divalent metal cation cofactor.

References
PMID 16678169, PMID 21173190, PMID 22409430, PMID 16460752